L_acidophilus_NCFM (cumbof/muODE): L-alanine degradation I
Organism: an organism or community that the file does not name
6 reactions and 2 genes.

reaction | equation | compartment | EC | gene rule | PMID
rxn00283_c0: alanine racemase | L-Alanine ⇌ D-Alanine | cytosol | 5.1.1.10, 5.1.1.1 | NC_006814_3_254 or NC_006814_3_706 | -
rxn00417_c0: glutamine racemase | L-Glutamine ⇌ D-Glutamine | cytosol | 5.1.1.10, 5.1.1.1 | NC_006814_3_254 or NC_006814_3_706 | -
rxn00425_c0: serine racemase | L-Serine ⇌ D-Serine | cytosol | 5.1.1.10, 5.1.1.1 | NC_006814_3_254 or NC_006814_3_706 | -
rxn00472_c0: ornithine racemase | Ornithine ⇌ D-Ornithine | cytosol | 5.1.1.10, 5.1.1.1 | NC_006814_3_254 or NC_006814_3_706 | -
rxn00652_c0: 2-Amino-3-mercaptopropionic acid racemase | L-Cysteine ⇌ D-Cysteine | cytosol | 5.1.1.10, 5.1.1.1 | NC_006814_3_254 or NC_006814_3_706 | -
rxn05955_c0: amino-acid racemase | L-Amino acid ⇌ D-Amino acid | cytosol | 5.1.1.10, 5.1.1.1 | NC_006814_3_254 or NC_006814_3_706 | -